One subsystem of The Consensus Genome-Scale Metabolic Model of Yeast (hongzhonglu/digital_cell_course), a genome-scale metabolic model of Saccharomyces cerevisiae S288C: 22 reactions and 14 genes.

1. adenosylmethionine decarboxylase, EC 4.1.1.50
   H+ + S-adenosyl-L-methionine → carbon dioxide + S-adenosylmethioninamine  (cytoplasm)
   Genes: SPE2 [YOL052C]
   Evidence: PMID 3087344
   KEGG R00178; MetaNetX MNXR95455

2. spermidine synthase, EC 2.5.1.16
   putrescine + S-adenosylmethioninamine → 5'-S-methyl-5'-thioadenosine + H+ + spermidine  (cytoplasm)
   Genes: SPE3 [YPR069C]
   KEGG R01920; MetaNetX MNXR95860

3. deoxyhypusine synthase, cytosolic/mitochondrial, EC 2.5.1.46
   H2O [cytoplasm] + spermidine [cytoplasm] + ubiquinone-6 [mitochondrion] → 4-aminobutanal [cytoplasm] + trimethylenediamine [cytoplasm] + ubiquinol-6 [mitochondrion]
   Genes: DYS1 [YHR068W]
   MetaNetX MNXR136013

4. spermine synthase, EC 2.5.1.22
   S-adenosylmethioninamine + spermidine → 5'-S-methyl-5'-thioadenosine + H+ + spermine  (cytoplasm)
   Genes: SPE4 [YLR146C]
   KEGG R02869; MetaNetX MNXR96042

5. poylamine oxidase, EC 1.5.3.17
   H2O + oxygen + spermine → 3-aminopropanal + hydrogen peroxide + spermidine  (cytoplasm)
   Genes: FMS1 [YMR020W]
   Evidence: PMID 12670477
   KEGG R09076; MetaNetX MNXR103059

6. spermidine acetyltransferase
   acetyl-CoA + spermidine → coenzyme A + H+ + N(1)-acetylspermidine  (cytoplasm)
   MetaNetX MNXR104491

7. diamine transaminase
   acetyl-CoA + spermine → coenzyme A + H+ + N(1)-acetylspermine  (cytoplasm)
   Genes: PAA1 [YDR071C]
   MetaNetX MNXR97455

8. Aminobutyraldehyde dehydrogenase, EC 1.2.1.5
   4-aminobutanal + H2O + NAD → gamma-aminobutyrate + 2 H+ + NADH  (mitochondrion)
   Genes: ALD4 [YOR374W]
   KEGG R02549; MetaNetX MNXR95191

9. L-erythro-4-hydroxyglutamate:2-oxoglutarate aminotransferase, EC 2.6.1.1
   2-oxoglutarate + erythro-4-hydroxy-L-glutamic acid → 4-hydroxy-2-oxoglutarate + L-glutamate  (cytoplasm)
   Genes: AAT2 [YLR027C]
   KEGG R03266; MetaNetX MNXR97908

10. glutamate 5-kinase, EC 2.7.2.11
   ATP + L-glutamate → ADP + L-gamma-glutamyl phosphate  (cytoplasm)
   Genes: PRO1 [YDR300C]
   KEGG R00239; MetaNetX MNXR100277

11. glutamate-5-semialdehyde dehydrogenase, EC 1.2.1.41
   H+ + L-gamma-glutamyl phosphate + NADPH → L-glutamic 5-semialdehyde + NADP(+) + phosphate  (cytoplasm)
   Genes: PRO2 [YOR323C]
   KEGG R03313; MetaNetX MNXR99896

12. L-glutamate 5-semialdehyde dehydratase
   L-glutamic 5-semialdehyde ⇌ 1-pyrroline-5-carboxylate + H+ + H2O  (cytoplasm)
   KEGG R03314; MetaNetX MNXR99897

13. pyrroline-5-carboxylate reductase, EC 1.5.1.2
   1-pyrroline-5-carboxylate + 2 H+ + NADPH → L-proline + NADP(+)  (cytoplasm)
   Genes: PRO3 [YER023W]
   KEGG R01251; MetaNetX MNXR102302

14. L-erythro-4-hydroxyglutamate:2-oxoglutarate aminotransferase, EC 2.6.1.1
   2-oxoglutarate + erythro-4-hydroxy-L-glutamic acid → 4-hydroxy-2-oxoglutarate + L-glutamate  (mitochondrion)
   Genes: AAT1 [YKL106W]
   KEGG R03266; MetaNetX MNXR97908

15. L-erythro-4-hydroxyglutamate:2-oxoglutarate aminotransferase, EC 2.6.1.1
   2-oxoglutarate + erythro-4-hydroxy-L-glutamic acid → 4-hydroxy-2-oxoglutarate + L-glutamate  (peroxisome)
   Genes: AAT2 [YLR027C]
   KEGG R03266; MetaNetX MNXR97908

16. ornithine decarboxylase, EC 4.1.1.17
   H+ + ornithine → carbon dioxide + putrescine  (cytoplasm)
   Genes: SPE1 [YKL184W]
   KEGG R00670; MetaNetX MNXR102209

17. ornithine transaminase, EC 2.6.1.13
   2-oxoglutarate + ornithine → L-glutamate + L-glutamic 5-semialdehyde  (cytoplasm)
   Genes: CAR2 [YLR438W]
   KEGG R00667; MetaNetX MNXR102220

18. L-1-pyrroline-3-hydroxy-5-carboxylate spontaneous conversion to L-4-hydroxyglutamate semialdehyde
   1-pyrroline-3-hydroxy-5-carboxylic acid + H+ + H2O → L-4-hydroxyglutamic semialdehyde  (mitochondrion)

19. R07420
   N-phosphocreatine → phosphate + creatinine  (cytoplasm)
   KEGG R07420; MetaNetX MNXR111061
   Note: added after the Biolog update (PR #149); seed:rxn05129;N-phosphocreatine_P Source

20. ATP:L-arginine Nomega-phosphotransferase, EC 2.7.3.3
   ADP + H+ + N(omega)-phospho-L-arginine ⇌ ATP + L-arginine  (cytoplasm)
   KEGG R00554; MetaNetX MNXR95943
   Note: added after the Biolog update (PR #149); rhea:22940;N(omega)-phospho-L-arginine_P Source

21. L-hydroxyproline reductase (NADP), EC 1.5.1.2
   1-pyrroline-3-hydroxy-5-carboxylic acid + 2 H+ + NADPH → NADP(+) + trans-4-hydroxy-L-proline  (cytoplasm)
   Genes: PRO3 [YER023W]
   KEGG R03293; MetaNetX MNXR100699

22. trans-4-hydroxy-L-proline dehydrogenase, EC 1.5.1.2
   NAD + trans-4-hydroxy-L-proline ⇌ 1-pyrroline-3-hydroxy-5-carboxylic acid + 2 H+ + NADH  (cytoplasm)
   Genes: PRO3 [YER023W]
   KEGG R03291; MetaNetX MNXR100698
   Note: New rxns from databases curation (PR #304)

Genes: SPE2, ALD4, DYS1, PRO1, PRO2, AAT2, AAT1, PRO3, SPE1, CAR2, FMS1, SPE3, SPE4, PAA1

Subsystem: Arginine and proline metabolism